Riboflavin metabolism in Photorhabdus laumondii subsp. laumondii TTO1
Subsystem of Photorhabdus luminescens subsp. laumondii TTO1 (ModelSEED/ProjectNotebooks), a genome-scale metabolic model of Photorhabdus laumondii subsp. laumondii TTO1. It holds 9 reactions and 9 genes.
The model file names no subsystems; reactions are grouped by the subsystem or pathway that their identifiers have in BiGG, VMH, KEGG or MetaCyc, so a group may be only a fragment of its pathway.

reaction | equation | compartment | EC | gene rule | PMID
rxn00300: GTP 7,8-8,9-dihydrolase (pyrophosphate-forming) | 3 H2O + GTP → H+ + PPi + Formate + 2,5-Diamino-6-(5'-phosphoribosylamino)-4-pyrimidineone | cytosol | 3.5.4.25 | peg_2335 or peg_2294 | -
rxn02475: 2,5-Diamino-6-hydroxy-4-(5-phosphoribosylamino)-pyrimidine | H+ + H2O + 2,5-Diamino-6-(5'-phosphoribosylamino)-4-pyrimidineone → 5-Amino-6--5-phosphoribosylaminouracil + NH3 | cytosol | 3.5.4.26 | peg_3723 | -
rxn02474: 5-amino-6-(5-phosphoribitylamino)uracil:NADP+ 1'-oxidoreductase | NADP + 5-Amino-6--5-phosphoribitylaminouracil ⇌ 5-Amino-6--5-phosphoribosylaminouracil + H+ + NADPH | cytosol | 1.1.1.193 | peg_3723 | -
rxn05039: pyrimidine phosphatase | H2O + 5-Amino-6--5-phosphoribitylaminouracil → H+ + 4--1-D-Ribitylamino-5-aminouracil + Phosphate | cytosol | 3.1.3.-, 3.1.3.104 | GAP | -
rxn03080: 6,7-Dimethyl-8-(1-D-ribityl)lumazine:6,7-dimethyl-8-(1-D-ribityl) | 3-4-dihydroxy-2-butanone4-phosphate + 4--1-D-Ribitylamino-5-aminouracil ⇌ H+ + 6-7-Dimethyl-8--1-D-ribityllumazine + 2 H2O + Phosphate | cytosol | 2.5.1.78 | peg_3722 | -
rxn00048: 6,7-Dimethyl-8-(1-D-ribityl)lumazine:6,7-dimethyl-8-(1-D-ribityl) | 2 6-7-Dimethyl-8--1-D-ribityllumazine → 4--1-D-Ribitylamino-5-aminouracil + Riboflavin | cytosol | 2.5.1.9 | peg_3640 or peg_2469 | -
rxn00392: ATP:riboflavin 5'-phosphotransferase | ATP + Riboflavin ⇌ ADP + FMN | cytosol | 2.7.1.26 | peg_562 | -
rxn00122: ATP:FMN adenylyltransferase | ATP + FMN → FAD + PPi | cytosol | 2.7.7.2 | peg_562 | -
rxn05040: 3,4-Dihydroxy-2-butanone 4-phosphate synthase | D-Ribulose5-phosphate → H+ + 3-4-dihydroxy-2-butanone4-phosphate + Formate | cytosol | 4.1.99.12 | peg_3786 or peg_2335 or peg_2294 | -

Genes: peg_2335, peg_2294, peg_562, GAP, peg_3786, peg_3722, peg_3723, peg_3640, peg_2469